29380.14 (emmamglass/ProbioticsAndWomensHealth): One carbon pool by folate
Organism: Staphylococcus caprae
14 reactions and 10 genes.
The model file names no subsystems; reactions are grouped by the subsystem or pathway that their identifiers have in BiGG, VMH, KEGG or MetaCyc, so a group may be only a fragment of its pathway.
Gene identifiers with a prefix, such as scar:DWB96_06630, appear to be sequence matches in KEGG and can belong to other species.

reaction | equation | compartment | EC | gene rule | PMID
rxn24149_c: RXN-6321 | 5-Formyltetrahydrofolate + H+ -> H2O + 5-10-Methenyltetrahydrofolate | cytosol | 2.1.2.10 | scar:DWB96_06630 | -
rxn35246_c: Methenyltetrahydrofolate Cyclohydrolase | H+ + 10-Formyltetrahydrofolate <-> 5-10-Methenyltetrahydrofolate + H2O | cytosol | 3.5.4.9 | scar:DWB96_09370 | -
rxn32777_c: Methylenetetrahydrofolate Dehydrogenase (Nadp+) | NADPH + 5-10-Methenyltetrahydrofolate <-> NADP + 5-10-Methylenetetrahydrofolate | cytosol | 1.5.1.5 | scar:DWB96_09370 | -
rxn00910_c: 5-methyltetrahydrofolate:NADP+ oxidoreductase | NADP + 5-Methyltetrahydrofolate <-> NADPH + H+ + 5-10-Methylenetetrahydrofolate | cytosol | 1.5.1.20 | - | -
rxn35343_c: N2-Formyl-N1-(5-phospho-D-ribosyl)glycinamide formyltransferase | 2 H+ + Tetrahydrofolate + N-Formyl-GAR <-> H2O + 5-10-Methenyltetrahydrofolate + GAR | cytosol | 2.1.2.2 | scar:DWB96_09325 | -
rxn32228_c: 5-Formyltetrahydrofolate Cyclo-Ligase | ATP + 5-Formyltetrahydrofolate -> ADP + Phosphate + 5-10-Methenyltetrahydrofolate | cytosol | 6.3.3.2 | rum:CK1_06990 or scar:DWB96_06560 | -
rxn31923_c: Formate--Tetrahydrofolate Ligase | ATP + Formate + Tetrahydrofolate <-> 10-Formyltetrahydrofolate + ADP + Phosphate | cytosol | 6.3.4.3 | asac:ATHSA_0965 or scar:DWB96_05730 | -
rxn30128_c: 10-Formyltetrahydrofolate:L-methionyl-tRNA N-formyltransferase | L-Methionyl-tRNA + 10-Formyltetrahydrofolate <-> N-Formylmethionyl-tRNA + H+ + Tetrahydrofolate | cytosol | 2.1.2.9 | scar:DWB96_08320 or eat:EAT1b_2867 | -
rxn12649_c: 5,6,7,8-Tetrahydrofolate:Nadp+ Oxidoreductase | Folate + 2 NADPH + 2 H+ <-> 2 NADP + Tetrahydrofolate | cytosol | 1.5.1.3 | scar:DWB96_07115 | -
rxn30104_c: 5,6,7,8-tetrahydrofolate:NADP+ oxidoreductase | NADP + Tetrahydrofolate <-> NADPH + H+ + Dihydrofolate | cytosol | 1.5.1.3 | scar:DWB96_07115 | -
rxn01601_c: Dihydrofolate:NAD+ oxidoreductase | NAD + Dihydrofolate <-> NADH + H+ + Folate | cytosol | 1.5.1.3 | scar:DWB96_07115 | -
rxn14120_c: 5,6,7,8-Tetrahydrofolate:NAD+ oxidoreductase | 2 NAD + Tetrahydrofolate <-> 2 NADH + 2 H+ + Folate | cytosol | 1.5.1.3 | scar:DWB96_07115 | -
rxn01602_c: Dihydrofolate:NADP+ oxidoreductase | NADP + Dihydrofolate <-> NADPH + H+ + Folate | cytosol | 1.5.1.3 | scar:DWB96_07115 | -
rxn32434_c: 5,6,7,8-Tetrahydrofolate:NAD+ oxidoreductase | NADH + H+ + Dihydrofolate <-> NAD + Tetrahydrofolate | cytosol | 1.5.1.3 | scar:DWB96_07115 | -

Genes: asac:ATHSA_0965, scar:DWB96_05730, scar:DWB96_09370, scar:DWB96_06630, rum:CK1_06990, scar:DWB96_06560, scar:DWB96_08320, eat:EAT1b_2867, scar:DWB96_07115, scar:DWB96_09325